Nucleotides in an organism or community that the file does not name
Subsystem of azospira_genomic (mishakula-group/community_sampling), a genome-scale metabolic model of an organism or community that the file does not name. It holds 7 reactions and 6 genes.
The model file names no subsystems; reactions are grouped by the subsystem or pathway that their identifiers have in BiGG, VMH, KEGG or MetaCyc, so a group may be only a fragment of its pathway.

- 0.01 agri_rxn00120_agri_c0_agri_c upper bound [fraction_reaction] + H2O0 [agri_c] + UTP0 [agri_c] → Phosphate0 [agri_c] + H+0 [agri_c] + UDP0 [agri_c]. UTP phosphohydrolase (EC 3.6.1.15), encoded by agri_NZ_CP026363_1_4848932_4848417.
- 0.01 agri_rxn01517_agri_c0_agri_c upper bound [fraction_reaction] + H+0 [agri_c] + ATP0 [agri_c] + dUMP0 [agri_c] ⇌ dUDP0 [agri_c] + 0.01 agri_rxn01517_agri_c0_agri_c lower bound [fraction_reaction] + ADP0 [agri_c]. ATP:dUMP phosphotransferase (EC 2.7.4.12, 2.7.4.13, 2.7.4.9), encoded by agri_NZ_CP026363_1_465446_464853.
- dIDP0 [agri_c] + 0.01 agri_rxn02517_agri_c0_agri_c upper bound [fraction_reaction] + ATP0 [agri_c] ⇌ dITP0 [agri_c] + 0.01 agri_rxn02517_agri_c0_agri_c lower bound [fraction_reaction] + ADP0 [agri_c]. ATP:dIDP phosphotransferase (EC 2.7.4.6), encoded by agri_NZ_CP026363_1_3432344_3431904.
- 0.01 agri_rxn00379_agri_c0_agri_c upper bound [fraction_reaction] + ATP0 [agri_c] + Sulfate0 [agri_c] ⇌ 0.01 agri_rxn00379_agri_c0_agri_c lower bound [fraction_reaction] + PPi0 [agri_c] + APS0 [agri_c]. ATP:sulfate adenylyltransferase (EC 2.7.7.4), encoded by agri_NZ_CP026363_1_1943348_1944448 or agri_NZ_CP026363_1_4258444_4257314.
- 0.01 agri_rxn00706_agri_c0_agri_c upper bound [fraction_reaction] + H2O0 [agri_c] + IDP0 [agri_c] → Phosphate0 [agri_c] + 2 H+0 [agri_c] + IMP0 [agri_c]. IDP phosphohydrolase (EC 3.6.1.6), encoded by agri_NZ_CP026363_1_4848932_4848417.
- 0.01 agri_rxn01221_agri_c0_agri_c upper bound [fraction_reaction] + H2O0 [agri_c] + dCDP0 [agri_c] → Phosphate0 [agri_c] + 2 H+0 [agri_c] + dCMP0 [agri_c]. dCDP nucleotidohydrolase (EC 3.6.1.9, 3.6.1.12, 3.6.1.65), encoded by agri_NZ_CP026363_1_435264_434512 or agri_NZ_CP026363_1_4848932_4848417.
- dCTP0 [agri_c] + 0.01 agri_rxn01222_agri_c0_agri_c upper bound [fraction_reaction] + H2O0 [agri_c] → PPi0 [agri_c] + 2 H+0 [agri_c] + dCMP0 [agri_c]. dCTP nucleotidohydrolase (EC 3.6.1.9, 3.6.1.12, 3.6.1.65), encoded by agri_NZ_CP026363_1_435264_434512.